bin53.fa_assembly.RAST.mdl (vicru93/Community-scale-metabolic-modelling-in-AD): Folate biosynthesis
Organism: an organism or community that the file does not name
7 reactions and 5 genes.
The model file names no subsystems; reactions are grouped by the subsystem or pathway that their identifiers have in BiGG, VMH, KEGG or MetaCyc, so a group may be only a fragment of its pathway.

reaction | equation | compartment | EC | gene rule | PMID
2-amino-4-hydroxy-6-(D-erythro-1,2,3-trihydroxypropyl)-7,8-dihydropteridine glycolaldehyde-lyase | Dihydroneopterin ⇌ Glycolaldehyde + 6-hydroxymethyl dihydropterin | cytosol | 4.1.2.25 | bin53.fa_assembly.RAST.CDS.675_mRNA and bin53.fa_assembly.RAST.CDS.675 | -
GTP 8,9-hydrolase | H2O + GTP → Formamidopyrimidine nucleoside triphosphate | cytosol | 3.5.4.16 | bin53.fa_assembly.RAST.CDS.673 | -
formamidopyrimidine nucleoside triphosphate amidohydrolase | H2O + Formamidopyrimidine nucleoside triphosphate ⇌ Formate + H+ + 2,5-Diaminopyrimidine nucleoside triphosphate | cytosol | 3.5.4.16 | bin53.fa_assembly.RAST.CDS.673 | -
2,5-Diaminopyrimidine nucleoside triphosphate mutase | 2,5-Diaminopyrimidine nucleoside triphosphate ⇌ 2,5-Diamino-6-(5'-triphosphoryl-3',4'-trihydroxy-2'-oxopentyl)- amino-4-oxopyrimidine | cytosol | 3.5.4.16 | bin53.fa_assembly.RAST.CDS.673 | -
2-Amino-4-hydroxy-6-(erythro-1,2,3-trihydroxypropyl) dihydropteridine triphosphate hydrolase | 2,5-Diamino-6-(5'-triphosphoryl-3',4'-trihydroxy-2'-oxopentyl)- amino-4-oxopyrimidine → H2O + 7,8-Dihydroneopterin 3'-triphosphate | cytosol | 3.5.4.16 | bin53.fa_assembly.RAST.CDS.673 | -
7,8-dihydropteroate:L-glutamate ligase (ADP-forming) | ATP + L-Glutamate + Dihydropteroate → ADP + Phosphate + H+ + Dihydrofolate | cytosol | 6.3.2.17, 6.3.2.12 | bin53.fa_assembly.RAST.CDS.1512 and bin53.fa_assembly.RAST.CDS.263 | -
Tetrahydrofolate:L-glutamate gamma-ligase (ADP-forming) | ATP + L-Glutamate + Tetrahydrofolate → ADP + Phosphate + H+ + THF-L-glutamate | cytosol | 6.3.2.17 | bin53.fa_assembly.RAST.CDS.1512 and bin53.fa_assembly.RAST.CDS.263 | -

Genes: bin53.fa_assembly.RAST.CDS.675_mRNA, bin53.fa_assembly.RAST.CDS.675, bin53.fa_assembly.RAST.CDS.673, bin53.fa_assembly.RAST.CDS.1512, bin53.fa_assembly.RAST.CDS.263